KBase model GCF_000970045.1: Citrate cycle (TCA cycle)
Organism: Methanosarcina sp. MTP4
7 reactions and 8 genes.
The model file names no subsystems; reactions are grouped by the subsystem or pathway that their identifiers have in BiGG, VMH, KEGG or MetaCyc, so a group may be only a fragment of its pathway.

- NAD + L-Malate <=> NADH + Oxaloacetate + H+ in the cytosol. (S)-malate:NAD+ oxidoreductase (EC 1.1.1.299, 1.1.1.37), encoded by mdh [MSMTP_RS14350]. KEGG R00342.
- H2O + Acetyl-CoA + Oxaloacetate => CoA + H+ + Citrate in the cytosol. acetyl-CoA:oxaloacetate C-acetyltransferase (thioester-hydrolysing) (EC 2.3.3.1, 2.3.3.16, 2.3.3.3), encoded by MSMTP_RS16610 and MSMTP_RS16600. KEGG R00351.
- Citrate <=> H2O + cis-Aconitate in the cytosol. citrate hydro-lyase (cis-aconitate-forming) (EC 4.2.1.3, 4.2.1.4), encoded by MSMTP_RS13565 and acnA [MSMTP_RS16605]. KEGG R01325.
- Isocitrate <=> H2O + cis-Aconitate in the cytosol. isocitrate hydro-lyase (cis-aconitate-forming) (EC 4.2.1.3), encoded by MSMTP_RS13565 and acnA [MSMTP_RS16605]. KEGG R01900.
- L-Malate <=> H2O + Fumarate in the cytosol. (S)-malate hydro-lyase (fumarate-forming) (EC 4.2.1.2), encoded by (MSMTP_RS09675 and MSMTP_RS09670) or MSMTP_RS11705. KEGG R01082.
- CoA + Succinate + GTP => Phosphate + GDP + Succinyl-CoA in the cytosol. Succinate:CoA ligase (GDP-forming) (EC 6.2.1.4), no gene assigned. KEGG R00432.
- ATP + Pyruvate + H2CO3 => ADP + Phosphate + Oxaloacetate + H+ in the cytosol. Pyruvate:carbon-dioxide ligase (ADP-forming) (EC 6.4.1.1), no gene assigned. KEGG R00344.

Genes: mdh, MSMTP_RS09675, MSMTP_RS09670, MSMTP_RS11705, MSMTP_RS13565, acnA, MSMTP_RS16610, MSMTP_RS16600